Glycerophospholipid metabolism in Escherichia coli KTE119 (part 2 of 2)
Subsystem of AGORA2 Escherichia coli KTE119, a genome-scale metabolic model of Escherichia coli KTE119, version 2.01. It holds 204 reactions and 73 genes.

reaction | equation | compartment | EC | gene rule | PMID
anteisoheptadecanoyl-phosphatidylserine decarboxylase | H+ + Phosphatidylserine (14-methyl-hexadecanoyl, anteiso-C17) => CO2 + Phosphatidylethanolamine (14-methyl-hexadecanoyl, anteiso-C17) | cytosol | 4.1.1.65 | A1Y7_RS23335 | -
isotetradecanoyl-glycerol-3-phosphate O-acyltransferase | Glycerol 3-phosphate + H+ + fa1coa,Iso-C14:0 CoA Isotetradecanoyl-CoA => 1-isotetradecanoyl-sn-glycerol 3-phosphate (12-methyl-tridecanoyl, iso-C14) + CoA | cytosol | 2.3.1.15 | (WP_001272796.1 or A1Y7_RS01385) or (A1Y7_RS06185 and A1Y7_RS16465) | -
isotetradecanoyl-1-acylglycerol-3-phosphate O-acyltransferase | 1-isotetradecanoyl-sn-glycerol 3-phosphate (12-methyl-tridecanoyl, iso-C14) + fa1coa,Iso-C14:0 CoA Isotetradecanoyl-CoA => CoA + H+ + 1,2-diisotetradecanoyl-sn-glycerol 3-phosphate (12-methyl-tridecanoyl, iso-C14) | cytosol | 2.3.1.51 | A1Y7_RS26310 or WP_000965722.1 or A1Y7_RS06370 | -
isotetradecanoyl-phosphatidate cytidylyltransferase | CTP + H+ + 1,2-diisotetradecanoyl-sn-glycerol 3-phosphate (12-methyl-tridecanoyl, iso-C14) => CDP-1,2-diisotetradecanoylglycerol (12-methyl-tridecanoyl, iso-C14) + Diphosphate | cytosol | 2.7.7.41 | A1Y7_RS14820 or WP_000922446.1 or A1Y7_RS21430 | -
isotetradecanoyl-CDPdiacylglycerolsn-glycerol-3-phosphate 3-phosphatidyltransferase | CDP-1,2-diisotetradecanoylglycerol (12-methyl-tridecanoyl, iso-C14) + Glycerol 3-phosphate => CMP + H+ + Phosphatidylglycerophosphate (12-methyltridecanoyl, iso-C14) | cytosol | 2.7.8.5 | A1Y7_RS14825 or WP_001160187.1 or A1Y7_RS11910 | -
isotetradecanoyl-Phosphatidylglycerophosphate phosphohydrolase | H2O + Phosphatidylglycerophosphate (12-methyltridecanoyl, iso-C14) => Phosphatidylglycerol (12-methyltridecanoyl, iso-C14) + phosphate | cytosol | 3.1.3.27 | (A1Y7_RS19765 or WP_001568618.1) or (WP_001256540.1 or A1Y7_RS15320) | -
isotetradecanoyl-CDPdiacylglycerol-serine O-phosphatidyltransferase | CDP-1,2-diisotetradecanoylglycerol (12-methyl-tridecanoyl, iso-C14) + L-serine => CMP + H+ + Phosphatidylserine (12-methyl-tridecanoyl, iso-C14) | cytosol | 2.7.8.8 | A1Y7_RS08450 | -
isotetradecanoyl-phosphatidylserine decarboxylase | H+ + Phosphatidylserine (12-methyl-tridecanoyl, iso-C14) => CO2 + Phosphatidylethanolamine (12-methyl-tridecanoyl, iso-C14) | cytosol | 4.1.1.65 | A1Y7_RS23335 | -
isopentadecanoyl-glycerol-3-phosphate O-acyltransferase | Glycerol 3-phosphate + H+ + fa3coa,Iso-C15:0 CoA Isopentadecanoyl-CoA => 1-isopentadecanoyl-sn-glycerol 3-phosphate (13-methyl-tetradecanoyl, iso-C15) + CoA | cytosol | 2.3.1.15 | (A1Y7_RS01385 or WP_001272796.1) or (A1Y7_RS06185 and A1Y7_RS16465) | -
isopentadecanoyl-1-acylglycerol-3-phosphate O-acyltransferase | 1-isopentadecanoyl-sn-glycerol 3-phosphate (13-methyl-tetradecanoyl, iso-C15) + fa3coa,Iso-C15:0 CoA Isopentadecanoyl-CoA => CoA + H+ + 1,2-diisopentadecanoyl-sn-glycerol 3-phosphate (13-methyl-tetradecanoyl, iso-C15) | cytosol | 2.3.1.51 | A1Y7_RS26310 or A1Y7_RS06370 or WP_000965722.1 | -
isopentadecanoyl-phosphatidate cytidylyltransferase | CTP + H+ + 1,2-diisopentadecanoyl-sn-glycerol 3-phosphate (13-methyl-tetradecanoyl, iso-C15) => CDP-1,2-diisopentadecanoylglycerol (13-methyl-tetradecanoyl, iso-C15) + Diphosphate | cytosol | 2.7.7.41 | A1Y7_RS14820 or WP_000922446.1 or A1Y7_RS21430 | -
isopentadecanoyl-CDPdiacylglycerolsn-glycerol-3-phosphate 3-phosphatidyltransferase | CDP-1,2-diisopentadecanoylglycerol (13-methyl-tetradecanoyl, iso-C15) + Glycerol 3-phosphate => CMP + H+ + Phosphatidylglycerophosphate (13-methyltetradecanoyl, iso-C15) | cytosol | 2.7.8.5 | A1Y7_RS11910 or A1Y7_RS14825 or WP_001160187.1 | -
isopentadecanoyl-Phosphatidylglycerophosphate phosphohydrolase | H2O + Phosphatidylglycerophosphate (13-methyltetradecanoyl, iso-C15) => Phosphatidylglycerol (13-methyltetradecanoyl, iso-C15) + phosphate | cytosol | 3.1.3.27 | (WP_001568618.1 or A1Y7_RS19765) or (A1Y7_RS15320 or WP_001256540.1) | -
isopentadecanoyl-CDPdiacylglycerol-serine O-phosphatidyltransferase | CDP-1,2-diisopentadecanoylglycerol (13-methyl-tetradecanoyl, iso-C15) + L-serine => CMP + H+ + Phosphatidylserine (13-methyl-tetradecanoyl, iso-C15) | cytosol | 2.7.8.8 | A1Y7_RS08450 | -
isopentadecanoyl-phosphatidylserine decarboxylase | H+ + Phosphatidylserine (13-methyl-tetradecanoyl, iso-C15) => CO2 + Phosphatidylethanolamine (13-methyl-tetradecanoyl, iso-C15) | cytosol | 4.1.1.65 | A1Y7_RS23335 | -
isohexadecanoyl-glycerol-3-phosphate O-acyltransferase | Glycerol 3-phosphate + H+ + fa6coa,Iso-C16:0 CoA Isohexadecanoyl-CoA => 1-isohexadecanoyl-sn-glycerol 3-phosphate (14-methyl-pentadecanoyl, iso-C16) + CoA | cytosol | 2.3.1.15 | (WP_001272796.1 or A1Y7_RS01385) or (A1Y7_RS16465 and A1Y7_RS06185) | -
isohexadecanoyl-1-acylglycerol-3-phosphate O-acyltransferase | 1-isohexadecanoyl-sn-glycerol 3-phosphate (14-methyl-pentadecanoyl, iso-C16) + fa6coa,Iso-C16:0 CoA Isohexadecanoyl-CoA => CoA + H+ + 1,2-diisohexadecanoyl-sn-glycerol 3-phosphate (14-methyl-pentadecanoyl, iso-C16) | cytosol | 2.3.1.51 | A1Y7_RS26310 or A1Y7_RS06370 or WP_000965722.1 | -
isohexadecanoyl-phosphatidate cytidylyltransferase | CTP + H+ + 1,2-diisohexadecanoyl-sn-glycerol 3-phosphate (14-methyl-pentadecanoyl, iso-C16) => CDP-1,2-diisohexadecanoylglycerol (14-methyl-pentadecanoyl, iso-C16) + Diphosphate | cytosol | 2.7.7.41 | A1Y7_RS14820 or A1Y7_RS21430 or WP_000922446.1 | -
isohexadecanoyl-CDPdiacylglycerolsn-glycerol-3-phosphate 3-phosphatidyltransferase | CDP-1,2-diisohexadecanoylglycerol (14-methyl-pentadecanoyl, iso-C16) + Glycerol 3-phosphate => CMP + H+ + Phosphatidylglycerophosphate (14-methylpentadecanoyl, iso-C16) | cytosol | 2.7.8.5 | WP_001160187.1 or A1Y7_RS14825 or A1Y7_RS11910 | -
isohexadecanoyl-Phosphatidylglycerophosphate phosphohydrolase | H2O + Phosphatidylglycerophosphate (14-methylpentadecanoyl, iso-C16) => Phosphatidylglycerol (14-methylpentadecanoyl, iso-C16) + phosphate | cytosol | 3.1.3.27 | (A1Y7_RS19765 or WP_001568618.1) or (A1Y7_RS15320 or WP_001256540.1) | -
isohexadecanoyl-CDPdiacylglycerol-serine O-phosphatidyltransferase | CDP-1,2-diisohexadecanoylglycerol (14-methyl-pentadecanoyl, iso-C16) + L-serine => CMP + H+ + Phosphatidylserine (14-methyl-pentadecanoyl, iso-C16) | cytosol | 2.7.8.8 | A1Y7_RS08450 | -
isohexadecanoyl-phosphatidylserine decarboxylase | H+ + Phosphatidylserine (14-methyl-pentadecanoyl, iso-C16) => CO2 + Phosphatidylethanolamine (14-methyl-pentadecanoyl, iso-C16) | cytosol | 4.1.1.65 | A1Y7_RS23335 | -
isoheptadecanoyl-glycerol-3-phosphate O-acyltransferase | Glycerol 3-phosphate + fa11coa, Iso-C17:0 CoA Isoheptadecanoyl-CoA => 1-isoheptadecanoyl-sn-glycerol 3-phosphate (15-methyl-hexadecanoyl, iso-C17) + CoA | cytosol | 2.3.1.15 | (A1Y7_RS01385 or WP_001272796.1) or (A1Y7_RS06185 and A1Y7_RS16465) | -
isoheptadecanoyl-1-acylglycerol-3-phosphate O-acyltransferase | 1-isoheptadecanoyl-sn-glycerol 3-phosphate (15-methyl-hexadecanoyl, iso-C17) + fa11coa, Iso-C17:0 CoA Isoheptadecanoyl-CoA => CoA + 1,2-diisoheptadecanoyl-sn-glycerol 3-phosphate (15-methyl-hexadecanoyl, iso-C17) | cytosol | 2.3.1.51 | WP_000965722.1 or A1Y7_RS06370 or A1Y7_RS26310 | -
isoheptadecanoyl-phosphatidate cytidylyltransferase | CTP + H+ + 1,2-diisoheptadecanoyl-sn-glycerol 3-phosphate (15-methyl-hexadecanoyl, iso-C17) => CDP-1,2-diisoheptadecanoylglycerol (15-methyl-hexadecanoyl, iso-C17) + Diphosphate | cytosol | 2.7.7.41 | A1Y7_RS14820 or WP_000922446.1 or A1Y7_RS21430 | -
isoheptadecanoyl-CDPdiacylglycerolsn-glycerol-3-phosphate 3-phosphatidyltransferase | CDP-1,2-diisoheptadecanoylglycerol (15-methyl-hexadecanoyl, iso-C17) + Glycerol 3-phosphate => CMP + H+ + Phosphatidylglycerophosphate (15-methyl-hexadecanoyl, iso-C17) | cytosol | 2.7.8.5 | A1Y7_RS11910 or WP_001160187.1 or A1Y7_RS14825 | -
isoheptadecanoyl-Phosphatidylglycerophosphate phosphohydrolase | H2O + Phosphatidylglycerophosphate (15-methyl-hexadecanoyl, iso-C17) => Phosphatidylglycerol (15-methyl-hexadecanoyl, iso-C17) + phosphate | cytosol | 3.1.3.27 | (WP_001568618.1 or A1Y7_RS19765) or (A1Y7_RS15320 or WP_001256540.1) | -
isoheptadecanoyl-CDPdiacylglycerol-serine O-phosphatidyltransferase | CDP-1,2-diisoheptadecanoylglycerol (15-methyl-hexadecanoyl, iso-C17) + L-serine => CMP + H+ + Phosphatidylserine (15-methyl-hexadecanoyl, iso-C17) | cytosol | 2.7.8.8 | A1Y7_RS08450 | -
isoheptadecanoyl-phosphatidylserine decarboxylase | H+ + Phosphatidylserine (15-methyl-hexadecanoyl, iso-C17) => CO2 + Phosphatidylethanolamine (15-methyl-hexadecanoyl, iso-C17) | cytosol | 4.1.1.65 | A1Y7_RS23335 | -
Glycerol-3-Phosphate Dehydrogenase (NAD) | Glycerol 3-phosphate + NAD+ <=> Dihydroxyacetone phosphate + H+ + NADH | cytosol | 1.1.1.94 | A1Y7_RS03450 or A1Y7_RS03450 | -
Alkaline Phosphatase | Dihydroxyacetone phosphate + H2O => glycerone + phosphate | cytosol | 3.1.3.1 | (WP_001514974.1 or A1Y7_RS19930) or WP_000985541.1 | -
Acyl-CoA:glycerone-phosphate O-acyltransferase | Acyl coenzyme A + Dihydroxyacetone phosphate <=> 1-acylglycerone 3-phosphate(2-) + CoA + H+ | cytosol | - | WP_001122777.1 or A1Y7_RS01540 | -
glycerol-3-phosphate dehydrogenase (NADP) | Glycerol 3-phosphate + NADP+ => Dihydroxyacetone phosphate + H+ + NADPH | cytosol | 1.1.1.94 | A1Y7_RS03450 or A1Y7_RS03450 | -
glycerol-3-phosphate dehydrogenase (ubiquinone-8) | Glycerol 3-phosphate + Ubiquinone-8 => Dihydroxyacetone phosphate + Ubiquinol-8 | cytosol | 1.1.99.5 | WP_001401234.1 | -
glycerol-3-phosphate dehydrogenase (menaquinone-8) | Glycerol 3-phosphate + Menaquinone 8 => Dihydroxyacetone phosphate + Menaquinol 8 | cytosol | 1.1.99.5 | A1Y7_RS04390 or ((WP_000857257.1 or A1Y7_RS10315) and (A1Y7_RS10310 or WP_001209902.1)) | -
glycerol-3-phosphate dehydrogenase (demethylmenaquinone-8) | 2-Demethylmenaquinone 8 + Glycerol 3-phosphate => 2-Demethylmenaquinol 8 + Dihydroxyacetone phosphate | cytosol | 1.1.99.5 | A1Y7_RS04390 or ((A1Y7_RS10310 or WP_001209902.1) and (A1Y7_RS10315 or WP_000857257.1)) | -
glycerol 3 phosphate dehydrogenase FAD irreversible | FAD + Glycerol 3-phosphate => Dihydroxyacetone phosphate + FADH2 | cytosol | - | (WP_001209902.1 or A1Y7_RS10310) or A1Y7_RS04390 or (WP_000857257.1 or A1Y7_RS10315) or WP_001401234.1 | -
Phosphatidylserine syntase (n-C14:0) | CDP-1,2-ditetradecanoylglycerol + L-serine => CMP + H+ + phosphatidylserine (ditetradecanoyl, n-C14:0) | cytosol | 2.7.8.8 | A1Y7_RS08450 | -
Phosphatidylserine decarboxylase (n-C14:0) | H+ + phosphatidylserine (ditetradecanoyl, n-C14:0) => CO2 + phosphatidylethanolamine (ditetradecanoyl, n-C14:0) | cytosol | 4.1.1.65 | A1Y7_RS23335 | -
N-Acyl-L-amino-acid amidohydrolase | N-Acyl-L-amino acid + H2O <=> R total + H+ + L-2-Amino acid | cytosol | - | WP_001277801.1 | -
6-carboxyhexanoate-CoA ligase | ATP + CoA + Pimelate => AMP + Pimeloyl-CoA + Diphosphate | cytosol | 6.2.1.14 | - | -
diacylglycerol kinase (n-C12:0) | 1,2-Diacyl-sn-glycerol (didodecanoyl, n-C12:0) + ATP => ADP + H+ + 1,2-didodecanoyl-sn-glycerol 3-phosphate | cytosol | 2.7.1.107 | A1Y7_RS01380 or WP_000002907.1 | -
diacylglycerol kinase (n-C14:0) | 1,2-Diacyl-sn-glycerol (ditetradecanoyl, n-C14:0) + ATP => ADP + H+ + 1,2-ditetradecanoyl-sn-glycerol 3-phosphate | cytosol | 2.7.1.107 | A1Y7_RS01380 or WP_000002907.1 | -
diacylglycerol kinase (n-C14:1) | 1,2-Diacyl-sn-glycerol (ditetradec-7-enoyl, n-C14:1) + ATP => ADP + H+ + 1,2-ditetradec-7-enoyl-sn-glycerol 3-phosphate | cytosol | 2.7.1.107 | WP_000002907.1 or A1Y7_RS01380 | -
diacylglycerol kinase (n-C16:0) | 1,2-Diacyl-sn-glycerol (dihexadecanoyl, n-C16:0) + ATP => ADP + H+ + 1,2-dihexadecanoyl-sn-glycerol 3-phosphate | cytosol | 2.7.1.107 | WP_000002907.1 or A1Y7_RS01380 | -
diacylglycerol kinase (n-C16:1) | 1,2-Diacyl-sn-glycerol (dihexadec-9-enoyl, n-C16:1) + ATP => ADP + H+ + 1,2-dihexadec-9-enoyl-sn-glycerol 3-phosphate | cytosol | 2.7.1.107 | A1Y7_RS01380 or WP_000002907.1 | -
diacylglycerol kinase (n-C18:0) | 1,2-Diacyl-sn-glycerol (dioctadecanoyl, n-C18:0) + ATP => ADP + H+ + 1,2-dioctadecanoyl-sn-glycerol 3-phosphate | cytosol | 2.7.1.107 | WP_000002907.1 or A1Y7_RS01380 | -
diacylglycerol kinase (n-C18:1) | 1,2-Diacyl-sn-glycerol (dioctadec-11-enoyl, n-C18:1) + ATP => ADP + H+ + 1,2-dioctadec-11-enoyl-sn-glycerol 3-phosphate | cytosol | 2.7.1.107 | WP_000002907.1 or A1Y7_RS01380 | -
Ethanolamine-Phosphate Cytidylyltransferase | (2-Aminoethyl)phosphonate + CTP + H+ => CMP-2-aminoethylphosphonate + Diphosphate | cytosol | 2.7.7.14 | A1Y7_RS18805 | -
Glycerophosphodiester Phosphodiesterase (Glycerophosphocholine) | sn-Glycero-3-phosphocholine + H2O => Choline + Glycerol 3-phosphate + H+ | cytosol | 3.1.4.2, 3.1.4.46 | (A1Y7_RS04275 or WP_000073590.1 or WP_000779105.1) or A1Y7_RS10325 | -
Choline dehydrogenase (NADP) | Choline + NADP+ <=> betaine aldehyde + H+ + NADPH | cytosol | - | WP_001058802.1 or A1Y7_RS22825 or A1Y7_RS20185 or A1Y7_RS15790 or A1Y7_RS03565 or A1Y7_RS14485 | -
Phosphatidylcholine:Sterol O-Acyltransferase | cholesterol + Phosphatidylcholine => lysophosphatidylcholine + cholesterol ester | cytosol | 2.3.1.43 | WP_000118826.1 or A1Y7_RS18180 or WP_000524942.1 | -
Lysolecithin 2,3-acylmutase | 2-Acyl-Sn-Glycero-3-Phosphocholine <=> lysophosphatidylcholine | cytosol | - | WP_000071134.1 or A1Y7_RS05565 | -
anteisoheptadecanoyl-Diacylglycerol kinase | 1,2-Dianteisoheptadecanoyl-sn-glycerol + ATP => ADP + H+ + 1,2-dianteisoheptadecanoyl-sn-glycerol 3-phosphate (14-methyl-hexadecanoyl, anteiso-C17) | cytosol | 2.7.1.107 | A1Y7_RS01380 or WP_000002907.1 | -
anteisopentadecanoyl-Diacylglycerol kinase | 1,2-Dianteisopentadecanoyl-sn-glycerol + ATP => ADP + H+ + 1,2-dianteisopentadecanoyl-sn-glycerol 3-phosphate (12-methyl-tetradecanoyl, anteiso-C15) | cytosol | 2.7.1.107 | A1Y7_RS01380 or WP_000002907.1 | -
isoheptadecanoyl-Diacylglycerol kinase | 1,2-Diisoheptadecanoyl-sn-glycerol + ATP => ADP + H+ + 1,2-diisoheptadecanoyl-sn-glycerol 3-phosphate (15-methyl-hexadecanoyl, iso-C17) | cytosol | 2.7.1.107 | A1Y7_RS01380 or WP_000002907.1 | -
isohexadecanoyl-Diacylglycerol kinase | 1,2-Diisohexadecanoyl-sn-glycerol + ATP => ADP + H+ + 1,2-diisohexadecanoyl-sn-glycerol 3-phosphate (14-methyl-pentadecanoyl, iso-C16) | cytosol | 2.7.1.107 | WP_000002907.1 or A1Y7_RS01380 | -
isopentadecanoyl-Diacylglycerol kinase | 1,2-Diisopentadecanoyl-sn-glycerol + ATP => ADP + H+ + 1,2-diisopentadecanoyl-sn-glycerol 3-phosphate (13-methyl-tetradecanoyl, iso-C15) | cytosol | 2.7.1.107 | WP_000002907.1 or A1Y7_RS01380 | -
isotetradecanoyl-Diacylglycerol kinase | 1,2-Diisotetradecanoyl-sn-glycerol + ATP => ADP + H+ + 1,2-diisotetradecanoyl-sn-glycerol 3-phosphate (12-methyl-tridecanoyl, iso-C14) | cytosol | 2.7.1.107 | A1Y7_RS01380 or WP_000002907.1 | -
Lysophospholipase L1 (2-acylglycerophosphoethanolamine, n-C12:0) | 1-Acyl-sn-glycero-3-phosphoethanolamine (n-C12:0) + H2O => laurate + sn-Glycero-3-phosphoethanolamine + H+ | cytosol | 3.1.1.5 | A1Y7_RS02430 or WP_000487654.1 | -
Glycerophosphodiester phosphodiesterase (Glycerophosphoethanolamine) | sn-Glycero-3-phosphoethanolamine + H2O => Ethanolamine + Glycerol 3-phosphate + H+ | cytosol | 3.1.4.46 | (A1Y7_RS04275 or WP_000779105.1 or WP_000073590.1) or A1Y7_RS10325 | -
Lysophospholipase L1 (2-acylglycerophosphoethanolamine, n-C14:0) | 1-Acyl-sn-glycero-3-phosphoethanolamine (n-C14:0) + H2O => sn-Glycero-3-phosphoethanolamine + H+ + tetradecanoate (n-C14:0) | cytosol | 3.1.1.5 | A1Y7_RS02430 or WP_000487654.1 | -
Lysophospholipase L1 (2-acylglycerophosphoethanolamine, n-C14:1) | 1-Acyl-sn-glycero-3-phosphoethanolamine (n-C14:1) + H2O => sn-Glycero-3-phosphoethanolamine + H+ + tetradecenoate (n-C14:1) | cytosol | 3.1.1.5 | WP_000487654.1 or A1Y7_RS02430 | -
Lysophospholipase L1 (2-acylglycerophosphoethanolamine, n-C16:0) | 1-Acyl-sn-glycero-3-phosphoethanolamine (n-C16:0) + H2O => sn-Glycero-3-phosphoethanolamine + H+ + Hexadecanoate (n-C16:0) | cytosol | 3.1.1.5 | WP_000487654.1 or A1Y7_RS02430 | -
Lysophospholipase L1 (2-acylglycerophosphoethanolamine, n-C16:1) | 1-Acyl-sn-glycero-3-phosphoethanolamine (n-C16:1) + H2O => sn-Glycero-3-phosphoethanolamine + H+ + Hexadecenoate (n-C16:1) | cytosol | 3.1.1.5 | A1Y7_RS02430 or WP_000487654.1 | -
Lysophospholipase L1 (2-acylglycerophosphoethanolamine, n-C18:0) | 1-Acyl-sn-glycero-3-phosphoethanolamine (n-C18:0) + H2O => sn-Glycero-3-phosphoethanolamine + H+ + octadecanoate (n-C18:0) | cytosol | 3.1.1.5 | A1Y7_RS02430 or WP_000487654.1 | -
Lysophospholipase L1 (2-acylglycerophosphoethanolamine, n-C18:1) | 1-Acyl-sn-glycero-3-phosphoethanolamine (n-C18:1) + H2O => sn-Glycero-3-phosphoethanolamine + H+ + octadecenoate (n-C18:1) | cytosol | 3.1.1.5 | A1Y7_RS02430 or WP_000487654.1 | -
Lysophospholipase L1 (2-acylglycerophosphoglycerol, n-C12:0) | 1-Acyl-sn-glycero-3-phosphoglycerol (n-C12:0) + H2O => laurate + Glycerophosphoglycerol + H+ | cytosol | 3.1.1.5 | WP_000487654.1 or A1Y7_RS02430 | -
Glycerophosphodiester phosphodiesterase (Glycerophosphoglycerol) | Glycerophosphoglycerol + H2O => Glycerol 3-phosphate + Glycerol + H+ | cytosol | 3.1.4.46 | (A1Y7_RS04275 or WP_000779105.1 or WP_000073590.1) or A1Y7_RS10325 | -
Lysophospholipase L1 (2-acylglycerophosphoglycerol, n-C14:0) | 1-Acyl-sn-glycero-3-phosphoglycerol (n-C14:0) + H2O => Glycerophosphoglycerol + H+ + tetradecanoate (n-C14:0) | cytosol | 3.1.1.5 | WP_000487654.1 or A1Y7_RS02430 | -
Lysophospholipase L1 (2-acylglycerophosphoglycerol, n-C14:1) | 1-Acyl-sn-glycero-3-phosphoglycerol (n-C14:1) + H2O => Glycerophosphoglycerol + H+ + tetradecenoate (n-C14:1) | cytosol | 3.1.1.5 | WP_000487654.1 or A1Y7_RS02430 | -
Lysophospholipase L1 (2-acylglycerophosphoglycerol, n-C16:0) | 1-Acyl-sn-glycero-3-phosphoglycerol (n-C16:0) + H2O => Glycerophosphoglycerol + H+ + Hexadecanoate (n-C16:0) | cytosol | 3.1.1.5 | WP_000487654.1 or A1Y7_RS02430 | -
Lysophospholipase L1 (2-acylglycerophosphoglycerol, n-C16:1) | 1-Acyl-sn-glycero-3-phosphoglycerol (n-C16:1) + H2O => Glycerophosphoglycerol + H+ + Hexadecenoate (n-C16:1) | cytosol | 3.1.1.5 | A1Y7_RS02430 or WP_000487654.1 | -
Lysophospholipase L1 (2-acylglycerophosphoglycerol, n-C18:0) | 1-Acyl-sn-glycero-3-phosphoglycerol (n-C18:0) + H2O => Glycerophosphoglycerol + H+ + octadecanoate (n-C18:0) | cytosol | 3.1.1.5 | WP_000487654.1 or A1Y7_RS02430 | -
Lysophospholipase L1 (2-acylglycerophosphoglycerol, n-C18:1) | 1-Acyl-sn-glycero-3-phosphoglycerol (n-C18:1) + H2O => Glycerophosphoglycerol + H+ + octadecenoate (n-C18:1) | cytosol | 3.1.1.5 | WP_000487654.1 or A1Y7_RS02430 | -
Lysophospholipase L2 (2-acylglycerophosphotidate, n-C12:0) | 2-dodecanoyl-sn-glycerol 3-phosphate + H2O => laurate + Glycerol 3-phosphate + 2 H+ | cytosol | 3.1.1.5 | A1Y7_RS02430 or WP_000487654.1 | -
Lysophospholipase L2 (2-acylglycerophosphotidate, n-C14:0) | 2-tetradecanoyl-sn-glycerol 3-phosphate + H2O => Glycerol 3-phosphate + 2 H+ + tetradecanoate (n-C14:0) | cytosol | 3.1.1.5 | WP_000487654.1 or A1Y7_RS02430 | -
Lysophospholipase L2 (2-acylglycerophosphotidate, n-C14:1) | 2-tetradec-7-enoyl-sn-glycerol 3-phosphate + H2O => Glycerol 3-phosphate + 2 H+ + tetradecenoate (n-C14:1) | cytosol | 3.1.1.5 | WP_000487654.1 or A1Y7_RS02430 | -
Lysophospholipase L2 (2-acylglycerophosphotidate, n-C16:0) | 2-hexadecanoyl-sn-glycerol 3-phosphate + H2O => Glycerol 3-phosphate + 2 H+ + Hexadecanoate (n-C16:0) | cytosol | 3.1.1.5 | A1Y7_RS02430 or WP_000487654.1 | -
Lysophospholipase L2 (2-acylglycerophosphotidate, n-C16:1) | 2-hexadec-9-enoyl-sn-glycerol 3-phosphate + H2O => Glycerol 3-phosphate + 2 H+ + Hexadecenoate (n-C16:1) | cytosol | 3.1.1.5 | A1Y7_RS02430 or WP_000487654.1 | -
Lysophospholipase L2 (2-acylglycerophosphotidate, n-C18:0) | 2-octadecanoyl-sn-glycerol 3-phosphate + H2O => Glycerol 3-phosphate + 2 H+ + octadecanoate (n-C18:0) | cytosol | 3.1.1.5 | A1Y7_RS02430 or WP_000487654.1 | -
Lysophospholipase L2 (2-acylglycerophosphotidate, n-C18:1) | 2-octadec-11-enoyl-sn-glycerol 3-phosphate + H2O => Glycerol 3-phosphate + 2 H+ + octadecenoate (n-C18:1) | cytosol | 3.1.1.5 | A1Y7_RS02430 or WP_000487654.1 | -
Lysophospholipase L2 (2-acylglycerophosphoethanolamine, n-C12:0) | 2-Acyl-sn-glycero-3-phosphoethanolamine (n-C12:0) + H2O => laurate + sn-Glycero-3-phosphoethanolamine + H+ | cytosol | 3.1.1.5 | WP_000487654.1 or A1Y7_RS02430 | -
Lysophospholipase L2 (2-acylglycerophosphoethanolamine, n-C14:0) | 2-Acyl-sn-glycero-3-phosphoethanolamine (n-C14:0) + H2O => sn-Glycero-3-phosphoethanolamine + H+ + tetradecanoate (n-C14:0) | cytosol | 3.1.1.5 | WP_000487654.1 or A1Y7_RS02430 | -
Lysophospholipase L2 (2-acylglycerophosphoethanolamine, n-C14:1) | 2-Acyl-sn-glycero-3-phosphoethanolamine (n-C14:1) + H2O => sn-Glycero-3-phosphoethanolamine + H+ + tetradecenoate (n-C14:1) | cytosol | 3.1.1.5 | A1Y7_RS02430 or WP_000487654.1 | -
Lysophospholipase L2 (2-acylglycerophosphoethanolamine, n-C16:0) | 2-Acyl-sn-glycero-3-phosphoethanolamine (n-C16:0) + H2O => sn-Glycero-3-phosphoethanolamine + H+ + Hexadecanoate (n-C16:0) | cytosol | 3.1.1.5 | WP_000487654.1 or A1Y7_RS02430 | -
Lysophospholipase L2 (2-acylglycerophosphoethanolamine, n-C16:1) | 2-Acyl-sn-glycero-3-phosphoethanolamine (n-C16:1) + H2O => sn-Glycero-3-phosphoethanolamine + H+ + Hexadecenoate (n-C16:1) | cytosol | 3.1.1.5 | WP_000487654.1 or A1Y7_RS02430 | -
Lysophospholipase L2 (2-acylglycerophosphoethanolamine, n-C18:0) | 2-Acyl-sn-glycero-3-phosphoethanolamine (n-C18:0) + H2O => sn-Glycero-3-phosphoethanolamine + H+ + octadecanoate (n-C18:0) | cytosol | 3.1.1.5 | A1Y7_RS02430 or WP_000487654.1 | -
Lysophospholipase L2 (2-acylglycerophosphoethanolamine, n-C18:1) | 2-Acyl-sn-glycero-3-phosphoethanolamine (n-C18:1) + H2O => sn-Glycero-3-phosphoethanolamine + H+ + octadecenoate (n-C18:1) | cytosol | 3.1.1.5 | WP_000487654.1 or A1Y7_RS02430 | -
Lysophospholipase L2 (2-acylglycerophosphoglycerol, n-C12:0) | 2-Acyl-sn-glycero-3-phosphoglycerol (n-C12:0) + H2O => laurate + Glycerophosphoglycerol + H+ | cytosol | 3.1.1.5 | A1Y7_RS02430 or WP_000487654.1 | -
Lysophospholipase L2 (2-acylglycerophosphoglycerol, n-C14:0) | 2-Acyl-sn-glycero-3-phosphoglycerol (n-C14:0) + H2O => Glycerophosphoglycerol + H+ + tetradecanoate (n-C14:0) | cytosol | 3.1.1.5 | A1Y7_RS02430 or WP_000487654.1 | -
Lysophospholipase L2 (2-acylglycerophosphoglycerol, n-C14:1) | 2-Acyl-sn-glycero-3-phosphoglycerol (n-C14:1) + H2O => Glycerophosphoglycerol + H+ + tetradecenoate (n-C14:1) | cytosol | 3.1.1.5 | A1Y7_RS02430 or WP_000487654.1 | -
Lysophospholipase L2 (2-acylglycerophosphoglycerol, n-C16:0) | 2-Acyl-sn-glycero-3-phosphoglycerol (n-C16:0) + H2O => Glycerophosphoglycerol + H+ + Hexadecanoate (n-C16:0) | cytosol | 3.1.1.5 | WP_000487654.1 or A1Y7_RS02430 | -
Lysophospholipase L2 (2-acylglycerophosphoglycerol, n-C16:1) | 2-Acyl-sn-glycero-3-phosphoglycerol (n-C16:1) + H2O => Glycerophosphoglycerol + H+ + Hexadecenoate (n-C16:1) | cytosol | 3.1.1.5 | A1Y7_RS02430 or WP_000487654.1 | -
Lysophospholipase L2 (2-acylglycerophosphoglycerol, n-C18:0) | 2-Acyl-sn-glycero-3-phosphoglycerol (n-C18:0) + H2O => Glycerophosphoglycerol + H+ + octadecanoate (n-C18:0) | cytosol | 3.1.1.5 | A1Y7_RS02430 or WP_000487654.1 | -
Lysophospholipase L2 (2-acylglycerophosphoglycerol, n-C18:1) | 2-Acyl-sn-glycero-3-phosphoglycerol (n-C18:1) + H2O => Glycerophosphoglycerol + H+ + octadecenoate (n-C18:1) | cytosol | 3.1.1.5 | WP_000487654.1 or A1Y7_RS02430 | -
Serine-phosphoethanolamine ethanolaminephosphohydrolase | H2O + Serine phosphoethanolamine <=> O-phosphonatoethanaminium(1-) + H+ + L-serine | cytosol | - | A1Y7_RS06305 | -
Phosphoethanolamine Cytidyltransferase | CTP + O-phosphonatoethanaminium(1-) + H+ => CDP-ethanolamine(1-) + Diphosphate | cytosol | 2.7.7.14 | A1Y7_RS18805 | -
Alkyl Acylglycerol Phosphoethanolamine Transferase | 1-alkyl 2-acylglycerol + CDP-ethanolamine(1-) + H+ => 1-alkyl 2-acylglycerol 3-phosphoethanolamine + CMP + H2O | cytosol | - | WP_000964131.1 or A1Y7_RS21855 | -
S-Adenosyl-L-Methionine:Ethanolamine-Phosphate N-Methyltransferase | S-Adenosyl-L-methionine + O-phosphonatoethanaminium(1-) <=> N-methylethanolaminium phosphate(1-) + S-Adenosyl-L-homocysteine + H+ | cytosol | 2.1.1.103 | WP_000139043.1 | -
CTP:N-methylethanolamine-phosphate cytidylyltransferase | N-methylethanolaminium phosphate(1-) + CTP + H+ <=> CDP-N-methylethanolamine + Diphosphate | cytosol | - | A1Y7_RS07780 or WP_000246138.1 | -